AGORA2 Staphylococcus aureus CN79: Glycolysis/gluconeogenesis
Organism: Staphylococcus aureus CN79
33 reactions and 33 genes.

reaction | equation | compartment | EC | gene rule | PMID
6PHBG: 6-phospho-beta-glucosidase | H2O + Salicin 6-phosphate => 2-(Hydroxymethyl)phenol + D-Glucose 6-phosphate | cytosol | 3.2.1.86 | CN79_RS05480 | -
G6PI: alpha-D-Glucose 6-phosphate ketol-isomerase | D-Glucose 6-phosphate <=> beta-D-glucose 6-phosphate | cytosol | 5.3.1.9 | CN79_RS08650 | -
G6PI3: beta-D-Glucose 6-phosphate ketol-isomerase | beta-D-glucose 6-phosphate <=> D-Fructose 6-phosphate | cytosol | 5.3.1.9 | CN79_RS08650 | -
PFK: Phosphofructokinase | ATP + D-Fructose 6-phosphate => ADP + D-Fructose 1,6-bisphosphate + H+ | cytosol | 2.7.1.11 | 1242970.3.1635_22.peg | -
FBA: Fructose-Bisphosphate Aldolase | D-Fructose 1,6-bisphosphate <=> Dihydroxyacetone phosphate + Glyceraldehyde 3-phosphate | cytosol | 4.1.2.13 | 1242970.3.2125_5.peg or 1242970.3.2567_4.peg | -
TPI: Triose-Phosphate Isomerase | Dihydroxyacetone phosphate <=> Glyceraldehyde 3-phosphate | cytosol | 5.3.1.1 | 1242970.3.756_45.peg | -
GAPD: Glyceraldehyde-3-Phosphate Dehydrogenase | Glyceraldehyde 3-phosphate + NAD+ + phosphate <=> 3-Phospho-D-glyceroyl phosphate + H+ + NADH | cytosol | 1.2.1.12, 1.2.1.59 | - | -
ACYP: Acylphosphatase | 3-Phospho-D-glyceroyl phosphate + H2O => 3-Phospho-D-glycerate + H+ + phosphate | cytosol | 3.6.1.7 | CN79_RS10840 | -
PGK: Phosphoglycerate Kinase | 3-Phospho-D-glycerate + ATP <=> 3-Phospho-D-glyceroyl phosphate + ADP | cytosol | 2.7.2.3 | 1242970.3.755_30.peg | -
GAPD_NADP: D-Glyceraldehyde-3-phosphate:NADP+ oxidoreductase(phosphorylating) | Glyceraldehyde 3-phosphate + NADP+ + phosphate <=> 3-Phospho-D-glyceroyl phosphate + H+ + NADPH | cytosol | 1.2.1.13, 1.2.1.59 | 1242970.3.1622_15.peg | -
PGM: Phosphoglycerate Mutase | D-Glycerate 2-phosphate <=> 3-Phospho-D-glycerate | cytosol | 5.4.2.1, 5.4.2.11, 5.4.2.12 | 1242970.3.2363_33.peg or 1242970.3.757_34.peg | -
FBP: Fructose-Bisphosphatase | D-Fructose 1,6-bisphosphate + H2O => D-Fructose 6-phosphate + phosphate | cytosol | 3.1.3.11 | 1242970.3.2457_9.peg | -
PGI: Glucose-6-Phosphate Isomerase | D-Glucose 6-phosphate <=> D-Fructose 6-phosphate | cytosol | 5.3.1.9 | 1242970.3.894_27.peg | -
PGMT: Phosphoglucomutase | D-Glucose 1-phosphate <=> D-Glucose 6-phosphate | cytosol | 5.4.2.2, 5.4.2.5, 5.4.2.8 | - | -
6PHBG2: Salicin 6 phosphate glucohydrolase | H2O + Salicin 6-phosphate => 2-(Hydroxymethyl)phenol + beta-D-glucose 6-phosphate | cytosol | 3.2.1.86 | CN79_RS05480 | -
AB6PGH: Arbutin 6-phosphate glucohydrolase | Arbutin 6-phosphate + H2O => D-Glucose 6-phosphate + Hydroquinone | cytosol | 3.2.1.86 | CN79_RS05480 | -
AB6PGH2: Arbutin 6-phosphate glucohydrolase | Arbutin 6-phosphate + H2O => beta-D-glucose 6-phosphate + Hydroquinone | cytosol | 3.2.1.86 | CN79_RS05480 | -
ALCD2x: alcohol dehydrogenase (ethanol) | Ethanol + NAD+ <=> Acetaldehyde + H+ + NADH | cytosol | 1.1.1.1, 1.1.1.71 | CN79_RS17315 or CN79_RS07170 or CN79_RS04720 | -
ALDD2x: Aldehyde Dehydrogenase (Acetaldehyde, NAD) | Acetaldehyde + H2O + NAD+ => Acetate + 2 H+ + NADH | cytosol | 1.2.1.3, 1.2.1.5 | CN79_RS13725 or CN79_RS14670 | -
ACS: Acetyl Coenzyme A Synthetase | Acetate + ATP + CoA => Acetyl-CoA + AMP + Diphosphate | cytosol | 6.2.1.1 | CN79_RS12420 | -
PDHbr: pyruvate dehydrogenase (dihydrolipoamide) reversible | S-Acetyldihydrolipoamide + CoA <=> Acetyl-CoA + dihydrolipoamide | cytosol | 2.3.1.12 | CN79_RS09290 | -
PDHc: pyruvate dehydrogenase (dihydrolipoamide dehydrogenase) | dihydrolipoamide + NAD+ => H+ + lipoamide + NADH | cytosol | 1.8.1.4 | CN79_RS11415 or CN79_RS09295 or CN79_RS07105 | -
THMPPC: Thiamin diphosphate carboxylase | Acetaldehyde + Thiamine diphosphate <=> Hydroxy ethyl Thiamin diphosphate | cytosol | - | CN79_RS04905 | -
ALDD8x: aldehyde dehydrogenase D glyceraldehyde NAD | D-Glyceraldehyde + H2O + NAD+ => D-glycerate + 2 H+ + NADH | cytosol | - | CN79_RS14670 or CN79_RS13725 | -
BGLA1: 6-phospho-beta-glucosidase | 6-Phospho-beta-D-glucosyl-(1,4)-D-glucose + H2O => D-Glucose 6-phosphate + D-glucose | cytosol | 3.2.1.86 | CN79_RS05480 | -
GALM1r: aldose 1-epimerase (glucose), reversible | beta D-glucose <=> D-glucose | cytosol | 5.1.3.3 | CN79_RS05310 | -
HEX1: Hexokinase (D-Glucose:ATP) | ATP + D-glucose => ADP + D-Glucose 6-phosphate + H+ | cytosol | 2.7.1.1, 2.7.1.2 | CN79_RS11555 | -
ENO: Enolase | D-Glycerate 2-phosphate <=> H2O + Phosphoenolpyruvate | cytosol | 4.2.1.11 | 1242970.3.758_3.peg | -
PYK: Pyruvate Kinase | ADP + H+ + Phosphoenolpyruvate => ATP + Pyruvate | cytosol | 2.7.1.40 | 1242970.3.1634_36.peg | -
LDH_L: L-Lactate Dehydrogenase | L-lactate + NAD+ <=> H+ + NADH + Pyruvate | cytosol | 1.1.1.27 | CN79_RS16780 or CN79_RS05120 | -
FRUK: fructose-1-phosphate kinase | ATP + D-Fructose 1-phosphate => ADP + D-Fructose 1,6-bisphosphate + H+ | cytosol | 2.7.1.56 | CN79_RS14995 and CN79_RS07620 | -
HEXb: ATPD-glucose 6-phosphotransferase | ATP + beta D-glucose => ADP + beta-D-glucose 6-phosphate + H+ | cytosol | 2.7.1.1 | CN79_RS11555 | -
PFK_2: Phosphofructokinase | ATP + D-Tagatose 6-phosphate => ADP + H+ + D-Tagatose 1,6-biphosphate | cytosol | 2.7.1.11 | (CN79_RS07620 and CN79_RS14995) or CN79_RS12245 | -